Riboflavin metabolism in an organism or community that the file does not name
Subsystem of SRR9220185.asm1 (Gibbons-Lab/2021_microbiome_course_data), a genome-scale metabolic model of an organism or community that the file does not name. It holds 3 reactions and 4 genes.
The model file names no subsystems; reactions are grouped by the subsystem or pathway that their identifiers have in BiGG, VMH, KEGG or MetaCyc, so a group may be only a fragment of its pathway.

1. Acid phosphatase (FMN) (ACP1_FMN), EC 3.1.3.102, 3.1.3.2
   FMN C17H19N4O9P + H2O => Phosphate + Riboflavin C17H20N4O6  (cytosol)
   Genes: k141_168_78 or k141_56_15 or k141_62_9

2. GTP cyclohydrolase II (GTPCII)
   GTP + 3 H2O => 2 5 Diamino 6 hydroxy 4 5 phosphoribosylamino pyrimidine + Formate + 2 H+ + Diphosphate  (cytosol)

3. Diaminohydroxyphosphoribosylaminopyrimidine deaminase (DHPPDA)
   2 5 Diamino 6 hydroxy 4 5 phosphoribosylamino pyrimidine + H2O + H+ => 5-Amino-6-(5'-phosphoribosylamino)uracil + Ammonium  (cytosol)
   Genes: k141_12_44

Genes: k141_168_78, k141_56_15, k141_62_9, k141_12_44